Purine metabolism in Oscillospiraceae bacterium
Subsystem of 1898205.8 (emmamglass/ProbioticsAndWomensHealth), a genome-scale metabolic model of Oscillospiraceae bacterium. It holds 67 reactions and 90 genes.
The model file names no subsystems; reactions are grouped by the subsystem or pathway that their identifiers have in BiGG, VMH, KEGG or MetaCyc, so a group may be only a fragment of its pathway.
Identifiers like ssu:SSU05_0222 are KEGG genes, often of other species, which seem to stand in for this genome's matching genes.

reaction | equation | compartment | EC | gene rule | PMID
3.6.4.9-RXN | H2O + ATP => ADP + Phosphate + H+ | cytosol | 3.6.1.15, 3.6.1.3, 3.6.1.5 | ssu:SSU05_0222 or aoe:Clos_1066 or amij:EQM06_10555 or arf:AR1Y2_1817 or acac:EYQ97_08600 or cia:BEN51_12455 or bbe:BBR47_03740 or rbp:B6259_00435 or gle:CJD39_04015 or cbe:Cbei_3064 or gim:F1728_27665 or dvl:Dvul_0060 or aaxa:NCTC10138_00241 or cmq:B840_02390 or rob:CK5_00360 or saf:SULAZ_1426 | -
5'-Nucleotidase | AMP + H2O => Adenosine + Phosphate | cytosol | 3.1.3.5 | bana:BARAN1_0251 or gpa:GPA_27650 or cpas:Clopa_3896 or hda:BB347_09580 | -
Purine Nucleoside Phosphorylase | Phosphate + Adenosine <=> Adenine + Ribose 1-phosphate | cytosol | 2.4.2.1 | capr:EQM14_12430 | -
ADENPRIBOSYLTRAN-RXN | Adenine + PRPP => PPi + AMP + H+ | cytosol | 2.4.2.7, 2.4.2.8 | capr:EQM14_07185 or capr:EQM14_06090 | -
Deoxyadenosine:orthophosphate ribosyltransferase | Adenine + deoxyribose-1-phosphate => Phosphate + Deoxyadenosine | cytosol | 2.4.2.1 | capr:EQM14_12430 | -
N-Ribosyladenine Ribohydrolase | H2O + Adenosine <=> Adenine + beta-D-Ribofuranose | cytosol | 3.2.2.1, 3.2.2.7 | anr:Ana3638_09540 | -
Adenine aminohydrolase | H2O + H+ + Adenine <=> NH3 + HYXN | cytosol | 3.5.4.2 | bpro:PMF13cell1_02822 | -
Hypoxanthine Phosphoribosyltransferase | HYXN + PRPP => PPi + H+ + IMP | cytosol | 2.4.2.8 | capr:EQM14_06090 | -
5'-AMP nucleotidase | IMP + H2O <=> Inosine + Phosphate | cytosol | 3.1.3.5, 3.1.3.99 | bana:BARAN1_0251 or gpa:GPA_27650 or cpas:Clopa_3896 or hda:BB347_09580 | -
Inosinase | H2O + Inosine <=> HYXN + beta-D-Ribofuranose | cytosol | 3.2.2.1, 3.2.2.2 | anr:Ana3638_09540 | -
Inosine:Phosphate Alpha-D-Ribosyltransferase | HYXN + Ribose 1-phosphate => Phosphate + Inosine | cytosol | 2.4.2.1, 2.4.2.15 | capr:EQM14_12430 | -
Deoxyinosine:orthophosphate ribosyltransferase | HYXN + deoxyribose-1-phosphate => Deoxyinosine + Phosphate | cytosol | 2.4.2.1, 2.4.2.4 | capr:EQM14_12430 | -
Guanosine ribohydrolase | H2O + Guanosine <=> Guanine + beta-D-Ribofuranose | cytosol | 3.2.2.1 | anr:Ana3638_09540 | -
Diphosphate 5-Phospho-Alpha-D-Ribosyltransferase | Guanine + PRPP => PPi + H+ + GMP | cytosol | 2.4.2.22, 2.4.2.7, 2.4.2.8 | capr:EQM14_07185 or capr:EQM14_06090 | -
5'-AMP nucleotidase | GMP + H2O <=> Guanosine + Phosphate | cytosol | 3.1.3.5 | bana:BARAN1_0251 or gpa:GPA_27650 or cpas:Clopa_3896 or hda:BB347_09580 | -
Guanylate Kinase | ATP + H+ + GMP <=> ADP + GDP | cytosol | 2.7.4.8 | capr:EQM14_06300 | -
Deoxyguanosine:orthophosphate ribosyltransferase | deoxyribose-1-phosphate + Guanine => Phosphate + Deoxyguanosine | cytosol | 2.4.2.1, 2.4.2.4 | capr:EQM14_12430 | -
dGTP triphosphohydrolase | H2O + dGTP <=> Deoxyguanosine + H+ + Triphosphate | cytosol | 3.1.5.1 | capr:EQM14_07515 | -
Purine Nucleoside Phosphorylase | Guanine + Ribose 1-phosphate => Phosphate + Guanosine | cytosol | 2.4.2.1, 2.4.2.15 | capr:EQM14_12430 | -
IMP dehydrogenase | H2O + NAD + IMP <=> NADH + H+ + XMP | cytosol | 1.1.1.205 | dov:DSCO28_01240 or rbp:B6259_10170 | -
Xanthosine 5'-Phosphate Phosphohydrolase | XMP + H2O => Xanthosine + Phosphate | cytosol | 3.1.3.5 | bana:BARAN1_0251 or gpa:GPA_27650 or cpas:Clopa_3896 or hda:BB347_09580 | -
RXN0-363 | H2O + Xanthosine <=> D-Ribose + XAN | cytosol | 3.2.2.1, 3.2.2.8 | anr:Ana3638_09540 | -
Xmp:Pyrophosphate Phosphoribosyltransferase | XAN + PRPP => PPi + H+ + XMP | cytosol | 2.4.2.22, 2.4.2.8 | capr:EQM14_06090 | -
Gmp Synthetase | ATP + NH3 + XMP => PPi + AMP + 3 H+ + GMP | cytosol | 6.3.4.1, 6.3.5.2 | capr:EQM14_07925 or bpro:PMF13cell1_01020 | -
GMP synthase | H2O + ATP + L-Glutamine + XMP => PPi + AMP + L-Glutamate + 3 H+ + GMP | cytosol | 6.3.5.2 | capr:EQM14_07925 or bpro:PMF13cell1_01020 | -
Xanthosine:Orthophosphate Ribosyltransferase | XAN + Ribose 1-phosphate => Phosphate + Xanthosine | cytosol | 2.4.2.-, 2.4.2.1 | capr:EQM14_12430 | -
ADENYLOSUCCINATE-SYNTHASE-RXN | GTP + L-Aspartate + IMP => Phosphate + GDP + 2 H+ + Adenylosuccinate | cytosol | 6.3.4.4 | rbp:B6259_04085 | -
6-N-(1,2-dicarboxyethyl)AMP AMP-lyase | Adenylosuccinate <=> AMP + Fumarate | cytosol | 4.3.2.2 | capr:EQM14_07940 | -
6-N-(1,2-Dicarboxyethyl)Amp Amp-Lyase | SAICAR <=> Fumarate + AICAR | cytosol | 4.3.2.2 | capr:EQM14_07940 | -
10-Formyltetrahydrofolate:5'-phosphoribosyl-5-amino-4- | 10-Formyltetrahydrofolate + AICAR <=> FAICAR + Tetrahydrofolate | cytosol | 2.1.2.3 | ruj:E5Z56_10080 | -
Phosphoribosylglycinamide Formyltransferase | 10-Formyltetrahydrofolate + GAR <=> H+ + Tetrahydrofolate + N-Formyl-GAR | cytosol | 2.1.2.2 | rch:RUM_18630 | -
Phosphoribosylformylglycinamidine Synthase | N-Formyl-GAR + H2O + ATP + L-Glutamine => ADP + Phosphate + L-Glutamate + H+ + 5'-Phosphoribosylformylglycinamidine | cytosol | 6.3.5.3 | rbp:B6259_07875 | -
Phosphoribosylformylglycinamidine Cyclo-Ligase | 5'-Phosphoribosylformylglycinamidine + ATP <=> AIR + ADP + Phosphate + H+ | cytosol | 6.3.3.1 | ruk:A4V00_16220 or erm:EYR00_11420 or ccel:CCDG5_0413 or clt:CM240_2724 or bpro:PMF13cell1_05378 | -
IMP 1,2-hydrolase (decyclizing) | FAICAR => H2O + IMP | cytosol | 2.1.2.3, 3.5.4.10 | ruj:E5Z56_10080 or rim:ROI_10440 | -
2'-Deoxyadenosine 5'-monophosphate phosphohydrolase | dAMP + H2O => Deoxyadenosine + Phosphate | cytosol | 3.1.3.5 | bana:BARAN1_0251 or gpa:GPA_27650 or cpas:Clopa_3896 or hda:BB347_09580 or capr:EQM14_15220 | -
Glutamine Ribosylpyrophosphate 5-Phosphate Amidotransferase | H2O + L-Glutamine + PRPP => 5-Phosphoribosylamine + PPi + L-Glutamate + H+ | cytosol | 2.4.2.14 | euc:EC1_12640 or arf:AR1Y2_0196 | -
Phosphoribosylglycinamide Synthetase | ATP + Glycine + 5-Phosphoribosylamine => ADP + Phosphate + H+ + GAR | cytosol | 6.3.4.13 | capr:EQM14_08585 | -
Sulfate Adenylyltransferase | APS + PPi => ATP + Sulfate | cytosol | 2.7.7.4 | spl:Spea_0664 or nmv:NITMOv2_0338 or pmob:HG718_01310 or bsym:CIT39_26695 or fer:FNB15_04195 or rpb:RPB_1042 or rpc:RPC_4017 or aeh:Mlg_1260 | -
Gtp Diphosphokinase | ATP + GTP <=> Guanosine 5'-triphosphate,3'-diphosphate + AMP + 2 H+ | cytosol | 2.7.6.5 | capr:EQM14_09585 or csh:Closa_2159 or cbol:CGC65_19525 | -
Guanosine-5'-Triphosphate,3'-Diphosphate Pyrophosphatase | H2O + Guanosine 5'-triphosphate,3'-diphosphate => Phosphate + H+ + Guanosine 3',5'-bis(diphosphate) | cytosol | 3.6.1.11, 3.6.1.40 | tid:Thein_0147 or capr:EQM14_07575 | -
Guanosine-3',5'-bis(diphosphate) 3'-pyrophosphohydrolase | Guanosine 3',5'-bis(diphosphate) + H2O => PPi + GDP | cytosol | 3.1.7.2 | capr:EQM14_09585 or btg:BTB_502p05130 | -
Adenylylsulfate Kinase | ATP + APS <=> 3-phosphoadenylylsulfate + ADP + H+ | cytosol | 2.7.1.25 | nmv:NITMOv2_0338 or pmob:HG718_01310 or bsym:CIT39_26695 or fer:FNB15_04195 or rpb:RPB_1042 or rpc:RPC_4017 | -
1-(5'-Phosphoribosyl)-5-Amino-4-Imidazolecarboxamide:Pyrophosphate Phosphoribosyltransferase | 5-Amino-4-imidazolecarboxyamide + PRPP => AICAR + PPi + H+ | cytosol | 2.4.2.7 | capr:EQM14_07185 | -
2'-Deoxyinosine-5'-triphosphate pyrophosphohydrolase | dITP + H2O => dIMP + PPi + 2 H+ | cytosol | 3.6.1.-, 3.6.1.19 | capr:EQM14_08250 or ntr:B0W44_04475 or pbq:C3V37_07720 | -
XTP pyrophosphohydrolase | XTP + H2O => PPi + 2 H+ + XMP | cytosol | 3.6.1.-, 3.6.1.19, 3.6.1.66 | capr:EQM14_08250 or ntr:B0W44_04475 or pbq:C3V37_07720 | -
GTP diphosphohydrolase (diphosphate-forming) | H2O + GTP => PPi + 2 H+ + GMP | cytosol | 3.6.1.19, 3.6.1.8 | capr:EQM14_08250 or gle:CJD39_04015 or ntr:B0W44_04475 or pbq:C3V37_07720 | -
Inosine 5'-triphosphate pyrophosphohydrolase | H2O + ITP => PPi + 2 H+ + IMP | cytosol | 3.6.1.-, 3.6.1.19, 3.6.1.8 | capr:EQM14_08250 or gle:CJD39_04015 or ntr:B0W44_04475 or pbq:C3V37_07720 | -
Adp-Ribose Pyrophosphatase | ADPribose + H2O => AMP + 2 H+ + ribose-5-phosphate | cytosol | 3.6.1.-, 3.6.1.13, 3.6.1.21 | cya:CYA_2135 or eba:ebA4849 or capr:EQM14_00060 | -
Phosphoribosylaminoimidazole-Succinocarboxamide Synthetase | 5'-Phosphoribosyl-4-carboxy-5-aminoimidazole + ATP + L-Aspartate => ADP + Phosphate + 2 H+ + SAICAR | cytosol | 6.3.2.6 | capr:EQM14_07950 | -
GTP:pyruvate 2-O-phosphotransferase | GDP + Phosphoenolpyruvate + H+ <=> Pyruvate + GTP | cytosol | 2.7.1.40 | capr:EQM14_07490 | -
dATP:pyruvate O2-phosphotransferase | Phosphoenolpyruvate + H+ + dGDP <=> Pyruvate + dGTP | cytosol | 2.7.1.40 | capr:EQM14_07490 | -
dATP:pyruvate 2-O-phosphotransferase | Phosphoenolpyruvate + H+ + dADP <=> Pyruvate + dATP | cytosol | 2.7.1.40 | capr:EQM14_07490 | -
2'-Deoxyguanosine 5'-triphosphate diphosphohydrolase | H2O + dGTP => PPi + 2 H+ + dGMP | cytosol | 3.6.1.-, 3.6.1.19 | capr:EQM14_08250 or ntr:B0W44_04475 or pbq:C3V37_07720 | -
2'-Deoxyguanosine 5'-monophosphate phosphohydrolase | dGMP + H2O => Deoxyguanosine + Phosphate | cytosol | 3.1.3.5 | bana:BARAN1_0251 or gpa:GPA_27650 or cpas:Clopa_3896 or hda:BB347_09580 or capr:EQM14_15220 | -
Dgmp Phosphotransferase | ATP + H+ + dGMP <=> ADP + dGDP | cytosol | 2.7.4.12, 2.7.4.8 | capr:EQM14_06300 | -
2'-Deoxyguanosine 5'-diphosphate:oxidized-thioredoxin | GDP + trdrd <=> H2O + dGDP + trdox | cytosol | 1.17.4.1 | bvu:BVU_3098 or saf:SULAZ_0115 | -
2'-Deoxyadenosine 5'-diphosphate:oxidized-thioredoxin | ADP + trdrd <=> H2O + dADP + trdox | cytosol | 1.17.4.1 | bvu:BVU_3098 or saf:SULAZ_0115 | -
Atp:Damp Phosphotransferase | ATP + H+ + dAMP <=> ADP + dADP | cytosol | 2.7.4.11, 2.7.4.3 | rbp:B6259_08715 | -
Adenylate Cyclase, Nucleus | ATP => PPi + H+ + cAMP | cytosol | 4.6.1.1 | hau:Haur_1077 or fpa:FPR_29030 or mtun:MTUNDRAET4_3141 or noh:G5V57_28390 or rga:RGR602_CH00817 or len:LEP3755_10520 or lbo:LBWT_16550 or rhl:LPU83_pLPU83d0820 or bof:FQV39_14950 or aba:Acid345_2395 or oni:Osc7112_4342 or ter:Tery_3412 | -
Adenosine 3',5'-Phosphate 5'-Nucleotidohydrolase, Nucleus | cAMP + H2O => AMP + H+ | cytosol | 3.1.4.17, 3.1.4.53 | agt:EYD00_00350 or fsy:FsymDg_3445 or ccoh:SAMEA4530647_0482 or hrr:HZS55_01610 | -
Guanylate Cyclase, Nucleus | GTP => cGMP + PPi + H+ | cytosol | 4.6.1.1, 4.6.1.2 | hau:Haur_1077 or fpa:FPR_29030 or mtun:MTUNDRAET4_3141 or noh:G5V57_28390 or rga:RGR602_CH00817 or len:LEP3755_10520 or lbo:LBWT_16550 or rhl:LPU83_pLPU83d0820 or bof:FQV39_14950 or aba:Acid345_2395 or oni:Osc7112_4342 or ter:Tery_3412 | -
APS:ATP adenylyltransferase | ATP + APS => AppppA + Sulfate + H+ | cytosol | 2.7.7.53 | bcv:Bcav_1499 | -
ADP:ATP adenylyltransferase | ATP + ADP => Phosphate + H+ + AppppA | cytosol | 2.7.7.53 | bcv:Bcav_1499 | -
ATP Pyrophosphatase | H2O + ATP => PPi + AMP + 2 H+ | cytosol | 3.6.1.8 | gle:CJD39_04015 | -
Adenylokinase | ATP + AMP + H+ <=> 2 ADP | cytosol | 2.7.4.3 | rbp:B6259_08715 | -
5-carboxyamino-1-(5-phospho-D-ribosyl)imidazole carboxymutase | 5'-Phosphoribosyl-4-carboxy-5-aminoimidazole => 5-phosphoribosyl-5-carboxyaminoimidazole + H+ | cytosol | 5.4.99.18 | ruk:A4V00_16840 | -
Urate,Nadh:Oxygen Oxidoreductase (5-Hydroxyisourate Forming) | Urate + NADH + O2 + H+ => 5-Hydroxyisourate + H2O + NAD | cytosol | 1.14.13.113 | kgy:EHF36_08190 | -